One subsystem of Path2Models BMID000000140677, a genome-scale metabolic model of Nostoc azollae (strain 0708): 1 reaction and 2 genes.
The model assigns no subsystems; reactions are grouped by the KEGG pathway of their KEGG reaction, so a group may be only a fragment of its pathway. Arrows are two-way because the pipeline did not curate directions.

- H2O + dTDP-4-dehydro-6-deoxy-alpha-D-glucose ⇌ dTDP-alpha-D-glucose in the intracellular. dTDPglucose 4,6-hydro-lyase (EC 4.2.1.46), encoded by Aazo_0590 or Aazo_2627. KEGG R06513.

Subsystem: Biosynthesis of vancomycin group antibiotics